Cardiolipin Biosynthesis CL(8:0/16:0/18:2(9Z,11Z)/24:0) (SMP0314162)

Organism: Mus musculus
Category: Metabolite Pathway / Metabolic

Summary
Cardiolipin (CL) is an important component of the inner mitochondrial membrane where it constitutes about 20% of the total lipid composition. It is essential for the optimal function of numerous enzymes that are involved in mitochondrial energy metabolism (Wikipedia). Cardiolipin biosynthesis occurs mainly in the mitochondria, but there also exists an alternative synthesis route for CDP-diacylglycerol that takes place in the endoplasmic reticulum. This second route may supplement this pathway. All membrane-localized enzymes are coloured dark green in the image. First, dihydroxyacetone phosphate (or glycerone phosphate) from glycolysis is used by the cytosolic enzyme glycerol-3-phosphate dehydrogenase [NAD(+)] to synthesize sn-glycerol 3-phosphate. Second, the mitochondrial outer membrane enzyme glycerol-3-phosphate acyltransferase esterifies an acyl-group to the sn-1 position of sn-glycerol 3-phosphate to form 1-acyl-sn-glycerol 3-phosphate (lysophosphatidic acid or LPA). Third, the enzyme 1-acyl-sn-glycerol-3-phosphate acyltransferase converts LPA into phosphatidic acid (PA or 1,2-diacyl-sn-glycerol 3-phosphate) by esterifying an acyl-group to the sn-2 position of the glycerol backbone. PA is then transferred to the inner mitochondrial membrane to continue cardiolipin synthesis. Fourth, magnesium-dependent phosphatidate cytidylyltransferase catalyzes the conversion of PA into CDP-diacylglycerol. Fifth, CDP-diacylglycerol--glycerol-3-phosphate 3-phosphatidyltransferase synthesizes phosphatidylglycerophosphate (PGP). Sixth, phosphatidylglycerophosphatase and protein-tyrosine phosphatase dephosphorylates PGP to form phosphatidylglycerol (PG). Last, cardiolipin synthase catalyzes the synthesis of cardiolipin by transferring a phosphatidyl group from a second CDP-diacylglycerol to PG. It requires a divalent metal cation cofactor.

Reactions among these elements
1. Dihydroxyacetone phosphate + NADH => Glycerol 3-phosphate + NAD; catalysed by Glycerol-3-phosphate dehydrogenase [NAD(+)], cytoplasmic (Gpd1)
2. Octanoyl-CoA + Glycerol 3-phosphate => Coenzyme A + LysoPA(8:0/0:0); catalysed by Glycerol-3-phosphate acyltransferase (Gpam)

Proteins
Glycerol-3-phosphate dehydrogenase [NAD(+)], cytoplasmic (Gpd1, P13707); Glycerol-3-phosphate dehydrogenase [NAD(+)], cytoplasmic (Gpd1, Q5DTS5); 1-Acyl-sn-glycerol-3-phosphate acyltransferase epsilon (Agpat5, Q9D1E8); 1-acyl-sn-glycerol-3-phosphate acyltransferase epsilon (Agpat5, Q8CGN6); Phosphatidate cytidylyltransferase 2 (Cds2, Q99L43); Phosphatidate cytidylyltransferase 2 (Cds2, Q6NSU1); CDP-diacylglycerol--glycerol-3-phosphate 3-phosphatidyltransferase, mitochondrial (Pgs1, Q8BHF7); CDP-diacylglycerol--glycerol-3-phosphate 3-phosphatidyltransferase, mitochondrial (Pgs1, Q8R4R7); Phosphatidylglycerophosphatase and protein-tyrosine phosphatase 1 (Ptpmt1, Q66GT5); Phosphatidylglycerophosphatase and protein-tyrosine phosphatase 1 (Ptpmt1, Q9D622); Glycerol-3-phosphate acyltransferase; Cardiolipin synthase

Genes in the diagram
Gpam, Crls1

Metabolites
Coenzyme A; Cytidine monophosphate; Cytidine triphosphate; Dihydroxyacetone phosphate; Glycerol 3-phosphate; Hydrogen Ion; LysoPA(8:0/0:0); NAD; NADH; Octanoyl-CoA; PA(8:0/16:0); PG(16:0/16:0); Phosphate; Pyrophosphate; Water

References
PMID 3027100, PMID 3755721, PMID 3015943, PMID 1721057, PMID 16682971, PMID 16141072